One subsystem of Faecalibacterium prausnitzii A2-165 (SysBioChalmers/GEM2CB_model), a genome-scale metabolic model of Faecalibacterium prausnitzii: 12 reactions and 14 genes.

1. serine O-acetyltransferase, EC 2.3.1.30
   L-Serine_C3H7NO3 + Acetyl-CoA_C23H38N7O17P3S <=> Coenzyme A_C21H36N7O16P3S + O-Acetyl-L-serine_C5H9NO4  (cytosol)
   Genes: FAEPRAA2165_00336

2. cysteine synthase, EC 2.5.1.47
   Hydrogen sulfide_H2S + O-Acetyl-L-serine_C5H9NO4 => H+ + Acetate_C2H4O2 + L-Cysteine_C3H7NO2S  (cytosol)
   Genes: FAEPRAA2165_02858 and FAEPRAA2165_03463

3. cysteine synthase B, EC 2.5.1.47
   O-Acetyl-L-serine_C5H9NO4 + Thiosulfate_H2O3S2 <=> H+ + Acetate_C2H4O2 + S-sulfo-L-cysteine_C3H7NO5S2  (cytosol)
   Genes: FAEPRAA2165_02858 and FAEPRAA2165_03463

4. cystathionine b-lyase, EC 4.4.1.8
   H2O_H2O + L-Cystathionine_C7H14N2O4S => Ammonium_H3N + Pyruvate_C3H4O3 + L-Homocysteine_C4H9NO2S  (cytosol)
   Genes: FAEPRAA2165_00031 and FAEPRAA2165_01097

5. Homocysteine Methyltransferase, EC 2.1.1.10
   L-Homocysteine_C4H9NO2S + S-Methyl-L-methionine_C6H13NO2S => H+ + 2 L-Methionine_C5H11NO2S  (cytosol)
   Genes: FAEPRAA2165_03498

6. methionine adenosyltransferase, EC 2.5.1.6
   ATP_C10H16N5O13P3 + H2O_H2O + L-Methionine_C5H11NO2S => Phosphate_H3O4P + Diphosphate_H4O7P2 + S-Adenosyl-L-methionine_C15H22N6O5S  (cytosol)
   Genes: FAEPRAA2165_00344

7. homocysteine S-methyltransferase, EC 2.1.1.10
   L-Homocysteine_C4H9NO2S + S-Adenosyl-L-methionine_C15H22N6O5S => H+ + L-Methionine_C5H11NO2S + S-Adenosyl-L-homocysteine_C14H20N6O5S  (cytosol)
   Genes: FAEPRAA2165_03498

8. S-adenosylhomocysteine nucleosidase, EC 3.2.2.9
   H2O_H2O + S-Adenosyl-L-homocysteine_C14H20N6O5S => Adenine_C5H5N5 + S-Ribosyl-L-homocysteine_C9H17NO6S  (cytosol)
   Genes: FAEPRAA2165_02641

9. S-ribosylhomocysteine cleavage enzyme, EC 4.4.1.21
   S-Ribosyl-L-homocysteine_C9H17NO6S => L-Homocysteine_C4H9NO2S + 4,5-dihydroxy-2,3-pentanedione_C5H8O4  (cytosol)
   Genes: FAEPRAA2165_00968

10. methionine synthase, EC 2.1.1.13
   L-Homocysteine_C4H9NO2S + 5-Methyltetrahydrofolate_C20H25N7O6 => H+ + L-Methionine_C5H11NO2S + 5,6,7,8-Tetrahydrofolate_C19H23N7O6  (cytosol)
   Genes: FAEPRAA2165_02554 and FAEPRAA2165_02555

11. homoserine O-succinyltransferase, EC 2.3.1.46
   L-Homoserine_C4H9NO3 + Succinyl-CoA_C25H40N7O19P3S => Coenzyme A_C21H36N7O16P3S + O-Succinyl-L-homoserine_C8H13NO6  (cytosol)
   Genes: FAEPRAA2165_03037

12. O-acetylhomoserine sulfhydrylase, EC 2.5.1.49
   Methanethiol_CH4S + O-Acetyl-L-homoserine_C6H11NO4 => Acetate_C2H4O2 + L-Methionine_C5H11NO2S  (cytosol)
   Genes: FAEPRAA2165_02558 and FAEPRAA2165_03036

Genes: FAEPRAA2165_00336, FAEPRAA2165_02858, FAEPRAA2165_03463, FAEPRAA2165_00031, FAEPRAA2165_01097, FAEPRAA2165_02641, FAEPRAA2165_03037, FAEPRAA2165_00344, FAEPRAA2165_03498, FAEPRAA2165_02554, FAEPRAA2165_02555, FAEPRAA2165_00968, FAEPRAA2165_02558, FAEPRAA2165_03036

Subsystem: Cysteine and Methionine